Fructose and mannose metabolism in Streptococcus pneumoniae GA44128
Subsystem of AGORA2 Streptococcus pneumoniae GA44128, a genome-scale metabolic model of Streptococcus pneumoniae GA44128, version 2.01. It holds 8 reactions and 8 genes.

1. D-Fructose 1-Phosphate D-Glyceraldehyde-3-Phosphate-Lyase, EC 4.1.2.13
   D-Fructose 1-phosphate <=> Dihydroxyacetone phosphate + D-Glyceraldehyde  (cytosol)
   Genes: CN71_RS06080

2. L-fuculose 1-phosphate aldolase, EC 4.1.2.17
   L-Fuculose 1-phosphate <=> Dihydroxyacetone phosphate + (S)-lactaldehyde  (cytosol)
   Genes: CN71_RS14045

3. L-fucose isomerase, EC 5.3.1.25
   L-fucose <=> L-fuculose  (cytosol)
   Genes: CN71_RS14005

4. L-fuculokinase, EC 2.7.1.51
   ATP + L-fuculose => ADP + L-Fuculose 1-phosphate + proton  (cytosol)
   Genes: CN71_RS14050

5. Hexokinase (D-Fructose:ATP), EC 2.7.1.1, 2.7.1.4
   ATP + D-Fructose => ADP + D-Fructose 6-phosphate + proton  (cytosol)
   Genes: CN71_RS11350

6. mannitol-1-phosphate 5-dehydrogenase, EC 1.1.1.17
   D-Mannitol 1-phosphate + Nicotinamide adenine dinucleotide <=> D-Fructose 6-phosphate + proton + Nicotinamide adenine dinucleotide - reduced  (cytosol)
   Genes: CN71_RS05225

7. Mannose-6-Phosphate Isomerase, EC 5.3.1.8
   D-Mannose 6-phosphate <=> D-Fructose 6-phosphate  (cytosol)
   Genes: CN71_RS06740

8. Alpha-galactosidase (EC 3.2.1.22)
   Water + mannotriose (beta-1,4) <=> D-Galactose + Melibiose  (cytosol)
   Genes: CN71_RS12190